Cardiolipin Biosynthesis CL(18:0/22:5(7Z,10Z,13Z,16Z,19Z)/20:4(5Z,8Z,11Z,14Z)/22:5(7Z,10Z,13Z,16Z,19Z)) (SMP0078553, PW079569)

Organism: Bos taurus
Category: Metabolic
Propagated by homology from PW029232

Description
Cardiolipin (CL) is an important component of the inner mitochondrial membrane where it constitutes about 20% of the total lipid composition. It is essential for the optimal function of numerous enzymes that are involved in mitochondrial energy metabolism. (Wikipedia) Cardiolipin biosynthesis occurs mainly in the mitochondria, but there also exists an alternative synthesis route for CDP-diacylglycerol that takes place in the endoplasmic reticulum. This second route may supplement this pathway. All membrane-localized enzymes are coloured dark green in the image. First, dihydroxyacetone phosphate (or glycerone phosphate) from glycolysis is used by the cytosolic enzyme glycerol-3-phosphate dehydrogenase [NAD(+)] to synthesize sn-glycerol 3-phosphate. Second, the mitochondrial outer membrane enzyme glycerol-3-phosphate acyltransferase esterifies an acyl-group to the sn-1 position of sn-glycerol 3-phosphate to form 1-acyl-sn-glycerol 3-phosphate (lysophosphatidic acid or LPA). Third, the enzyme 1-acyl-sn-glycerol-3-phosphate acyltransferase converts LPA into phosphatidic acid (PA or 1,2-diacyl-sn-glycerol 3-phosphate) by esterifying an acyl-group to the sn-2 position of the glycerol backbone. PA is then transferred to the inner mitochondrial membrane to continue cardiolipin synthesis. Fourth, magnesium-dependent phosphatidate cytidylyltransferase catalyzes the conversion of PA into CDP-diacylglycerol. Fifth, CDP-diacylglycerol--glycerol-3-phosphate 3-phosphatidyltransferase synthesizes phosphatidylglycerophosphate (PGP). Sixth, phosphatidylglycerophosphatase and protein-tyrosine phosphatase dephosphorylates PGP to form phosphatidylglycerol (PG). Last, cardiolipin synthase catalyzes the synthesis of cardiolipin by transferring a phosphatidyl group from a second CDP-diacylglycerol to PG. It requires a divalent metal cation cofactor.

Proteins
Glycerol-3-phosphate dehydrogenase [NAD(+)], cytoplasmic (GPD1, Q5EA88); Phosphatidate cytidylyltransferase 2 (CDS2, A0JNC1); Dihydroxyacetone phosphate acyltransferase (GNPAT, A4IF87); CDP-diacylglycerol--glycerol-3-phosphate 3-phosphatidyltransferase, mitochondrial (PGS1, Q2KJ28); CRLS1 protein (CRLS1, A5PJS7); Protein tyrosine phosphatase, mitochondrial 1 (PTPMT1, Q2NKZ7); 1-acyl-sn-glycerol-3-phosphate acyltransferase delta (AGPAT4, Q5E9R2)

Metabolites
CDP-DG(18:0/22:5(7Z,10Z,13Z,16Z,19Z)); CDP-DG(20:4(5Z,8Z,11Z,14Z)/22:5(7Z,10Z,13Z,16Z,19Z)); CL(18:0/22:5(7Z,10Z,13Z,16Z,19Z)/20:4(5Z,8Z,11Z,14Z)/22:5(7Z,10Z,13Z,16Z,19Z)); Clupanodonoyl-CoA; Coenzyme A; Cytidine monophosphate; Cytidine triphosphate; Dihydroxyacetone phosphate; Glycerol 3-phosphate; Hydrogen Ion; LPA(18:0/0:0); NAD; NADH; PA(18:0/22:5(7Z,10Z,13Z,16Z,19Z)); PG(18:0/22:5(7Z,10Z,13Z,16Z,19Z)); PGP(18:0/22:5(7Z,10Z,13Z,16Z,19Z)); Phosphate; Pyrophosphate; Stearoyl-CoA; Water

Steps
1. NADH + Dihydroxyacetone phosphate + Hydrogen Ion => NAD + Glycerol 3-phosphate; catalysed by Glycerol-3-phosphate dehydrogenase [NAD(+)], cytoplasmic (GPD1)
2. Stearoyl-CoA + Glycerol 3-phosphate => Coenzyme A + LPA(18:0/0:0); catalysed by Dihydroxyacetone phosphate acyltransferase (GNPAT)
3. Clupanodonoyl-CoA + LPA(18:0/0:0) => Coenzyme A + PA(18:0/22:5(7Z,10Z,13Z,16Z,19Z)); catalysed by 1-acyl-sn-glycerol-3-phosphate acyltransferase delta (AGPAT4)
4. Transport: PA(18:0/22:5(7Z,10Z,13Z,16Z,19Z)) [Mitochondrial Outer Membrane] => PA(18:0/22:5(7Z,10Z,13Z,16Z,19Z)) [Mitochondrial Inner Membrane]
5. PA(18:0/22:5(7Z,10Z,13Z,16Z,19Z)) + Cytidine triphosphate => CDP-DG(18:0/22:5(7Z,10Z,13Z,16Z,19Z)) + Pyrophosphate; catalysed by Phosphatidate cytidylyltransferase 2 (CDS2); EC 2.7.7.41
6. CDP-DG(18:0/22:5(7Z,10Z,13Z,16Z,19Z)) + Glycerol 3-phosphate => Cytidine monophosphate + PGP(18:0/22:5(7Z,10Z,13Z,16Z,19Z)); catalysed by CDP-diacylglycerol--glycerol-3-phosphate 3-phosphatidyltransferase, mitochondrial (PGS1); EC 2.7.8.5
7. Water + PGP(18:0/22:5(7Z,10Z,13Z,16Z,19Z)) => PG(18:0/22:5(7Z,10Z,13Z,16Z,19Z)) + Phosphate; catalysed by Protein tyrosine phosphatase, mitochondrial 1 (PTPMT1)
8. CDP-DG(20:4(5Z,8Z,11Z,14Z)/22:5(7Z,10Z,13Z,16Z,19Z)) + PG(18:0/22:5(7Z,10Z,13Z,16Z,19Z)) => Cytidine monophosphate + CL(18:0/22:5(7Z,10Z,13Z,16Z,19Z)/20:4(5Z,8Z,11Z,14Z)/22:5(7Z,10Z,13Z,16Z,19Z)); catalysed by CRLS1 protein (CRLS1)

Linked pathways
Glycolysis via Dihydroxyacetone phosphate

References
PMID 22409430